# De Novo Triacylglycerol Biosynthesis TG(a-25:0/i-12:0/12:0) (SMP0039259, PW040163)

Organism: Homo sapiens
Category: Metabolic

## Summary
A triglyceride (TG, triacylglycerol, TAG, or triacylglyceride) is an ester derived from glycerol and three fatty acids. Triglycerides are the main constituents of body fat in humans and other animals, as well as vegetable fat. They are also present in the blood to enable the bidirectional transference of adipose fat and blood glucose from the liver, and are a major component of human skin oils. (Wikipedia) De novo biosynthesis of triglycerides is also known as the phosphatidic acid pathway, and it is mainly associated with the liver and adipose tissue. All membrane-localized enzymes are coloured dark green in the image. First, dihydroxyacetone phosphate (or glycerone phosphate) from glycolysis is used by the cytosolic enzyme glycerol-3-phosphate dehydrogenase [NAD(+)] to synthesize sn-glycerol 3-phosphate. Second, the mitochondrial outer membrane enzyme glycerol-3-phosphate acyltransferase esterifies an acyl-group to the sn-1 position of sn-glycerol 3-phosphate to form 1-acyl-sn-glycerol 3-phosphate (lysophosphatidic acid or LPA). The next three steps are localized to the endoplasmic reticulum membrane. The enzyme 1-acyl-sn-glycerol-3-phosphate acyltransferase converts LPA into phosphatidic acid (1,2-diacyl-sn-glycerol 3-phosphate) by esterifying an acyl-group to the sn-2 position of the glycerol backbone. Next, magnesium-dependent phosphatidate phosphatase catalyzes the conversion of phosphatidic acid into diacylglycerol. Last, the enzyme diacylglycerol O-acyltransferase synthesizes triacylglycerol from diacylglycerol and a fatty acyl-CoA.

## Proteins
Glycerol-3-phosphate acyltransferase 1, mitochondrial (GPAM, Q9HCL2); Glycerol-3-phosphate dehydrogenase [NAD(+)], cytoplasmic (GPD1, P21695); 1-acyl-sn-glycerol-3-phosphate acyltransferase alpha (AGPAT1, Q99943); Diacylglycerol O-acyltransferase 1 (DGAT1, O75907); Phosphatidate phosphatase LPIN1 (LPIN1, Q14693)

## Metabolites
Anteisopentacosanoyl-CoA; Coenzyme A; DG(a-25:0/i-12:0/0:0); Dihydroxyacetone phosphate; Glycerol 3-phosphate; Hydrogen Ion; Isododecanoyl-CoA; LPA(a-25:0/0:0); Lauroyl-CoA; NAD; NADH; PA(a-25:0/i-12:0); Phosphate; TG(a-25:0/i-12:0/12:0); Water

## Reactions
1. NADH + Dihydroxyacetone phosphate + Hydrogen Ion => NAD + Glycerol 3-phosphate; enzyme: Glycerol-3-phosphate dehydrogenase [NAD(+)], cytoplasmic (GPD1)
2. Anteisopentacosanoyl-CoA + Glycerol 3-phosphate => Coenzyme A + LPA(a-25:0/0:0); enzyme: Glycerol-3-phosphate acyltransferase 1, mitochondrial (GPAM)
3. LPA(a-25:0/0:0) + Isododecanoyl-CoA => Coenzyme A + PA(a-25:0/i-12:0); enzyme: 1-acyl-sn-glycerol-3-phosphate acyltransferase alpha (AGPAT1)
4. Water + PA(a-25:0/i-12:0) => DG(a-25:0/i-12:0/0:0) + Phosphate; enzyme: Phosphatidate phosphatase LPIN1 (LPIN1)
5. DG(a-25:0/i-12:0/0:0) + Lauroyl-CoA => Coenzyme A + TG(a-25:0/i-12:0/12:0); enzyme: Diacylglycerol O-acyltransferase 1 (DGAT1)

## Linked pathways
Glycolysis via Dihydroxyacetone phosphate

## References
PMID 18238778, PMID 21873652, PMID 16214399, PMID 8944226, PMID 24549054, PMID 7772607, PMID 14702039, PMID 17974005